Porphyrin and chlorophyll metabolism in Clostridioides difficile R20291
Subsystem of Clostridium difficile R20291 (csbl/Jenior_CdifficileGENRE_2021), a genome-scale metabolic model of Clostridioides difficile R20291. It holds 14 reactions and 11 genes.
The model file names no subsystems; reactions are grouped by the subsystem or pathway that their identifiers have in BiGG, VMH, KEGG or MetaCyc, so a group may be only a fragment of its pathway.

1. 5-aminolevulinate hydro-lyase (adding 5-aminolevulinate and cyclizing; porphobilinogen-forming), EC 4.2.1.24
   2 5-Aminolevulinate -> 2 H2O + H+ + Porphobilinogen  (cytosol)
   Genes: 645463.3.peg.3438

2. porphobilinogen:(4-[2-carboxyethyl]-3-[carboxymethyl]pyrrol-2-yl)methyltransferase (hydrolysing), EC 2.5.1.61, 4.3.1.8
   H2O + 4 Porphobilinogen -> 4 NH3 + Hydroxymethylbilane  (cytosol)
   Genes: 645463.3.peg.3440

3. Hydroxymethylbilane hydro-lyase(cyclizing), EC 4.2.1.75
   Hydroxymethylbilane <-> H2O + UroporphyrinogenIII  (cytosol)
   Genes: 645463.3.peg.3439

4. L-threonine-O-3-phosphate carboxy-lyase, EC 4.1.1.81
   H+ + L-Threonine phosphate -> CO2 + (R)-1-Aminopropan-2-yl phosphate  (cytosol)
   Genes: 645463.3.peg.3451

5. adenosylcobyric acid:(R)-1-aminopropan-2-yl phosphate ligase, EC 6.3.1.10
   ATP + (R)-1-Aminopropan-2-yl phosphate + Adenosylcobyric acid -> ADP + Phosphate + H+ + Adenosyl cobinamide phosphate  (cytosol)
   Genes: 645463.3.peg.3452

6. Adenosyl cobinamide phosphate guanyltransferase, EC 2.7.7.62
   GTP + Adenosyl cobinamide phosphate -> PPi + H+ + Adenosylcobinamide-GDP  (cytosol)
   Genes: 645463.3.peg.3457

7. Adenosylcobalamin 5'-phosphate synthase, EC 2.7.8.26
   alpha-Ribazole + Adenosylcobinamide-GDP <-> H+ + GMP + Calomide  (cytosol)
   Genes: 645463.3.peg.3456

8. adenosylcobyric acid synthase (glutamine-hydrolysing), EC 6.3.5.10
   4 H2O + 4 ATP + 4 L-Glutamine + Adenosyl cobyrinate diamide -> 4 ADP + 4 Phosphate + 4 L-Glutamate + 4 H+ + Adenosylcobyric acid  (cytosol)
   Genes: 645463.3.peg.3454

9. L-Glutamate:tRNA(Glu) ligase (AMP-forming), EC 6.1.1.17, 6.1.1.24
   ATP + L-Glutamate + tRNA-Glu -> PPi + AMP + H+ + L-Glutamyl-tRNA-Glu  (cytosol)
   Genes: 645463.3.peg.52

10. adenosylcobyric acid:(R)-1-aminopropan-2-ol ligase (ADP-forming), EC 6.3.1.10
   ATP + 1-Aminopropan-2-ol + Adenosylcobyric acid -> ADP + Phosphate + H+ + Adenosyl cobinamide  (cytosol)
   Genes: 645463.3.peg.3452

11. Adenosyl cobinamide kinase, EC 2.7.1.156
   ATP + Adenosyl cobinamide -> ADP + H+ + Adenosyl cobinamide phosphate  (cytosol)
   Genes: 645463.3.peg.3457

12. rxn04413, EC 2.7.1.156
   GTP + Adenosyl cobinamide -> GDP + H+ + Adenosyl cobinamide phosphate  (cytosol)
   Genes: 645463.3.peg.3457

13. sirohydrochlorin cobalt-lyase, EC 4.99.1.3
   Co2+ + Sirohydrochlorin <-> 2 H+ + Cobalt-precorrin 2  (cytosol)
   Genes: 645463.3.peg.3441

14. Nicotinate-nucleotide:dimethylbenzimidazole phospho-D-ribosyltransferase, EC 2.4.2.21
   Nicotinate ribonucleotide + Dimethylbenzimidazole <-> H+ + Niacin + alpha-Ribazole 5'-phosphate  (cytosol)
   Genes: 645463.3.peg.3458

Genes: 645463.3.peg.3452, 645463.3.peg.3440, 645463.3.peg.3439, 645463.3.peg.52, 645463.3.peg.3438, 645463.3.peg.3451, 645463.3.peg.3457, 645463.3.peg.3454, 645463.3.peg.3441, 645463.3.peg.3456, 645463.3.peg.3458